One subsystem of 1261061.4 (emmamglass/bacterialvaginosis_interactions), a genome-scale metabolic model of Gardnerella pickettii JCP7719: 3 reactions and 3 genes.
The model file names no subsystems; reactions are grouped by the subsystem or pathway that their identifiers have in BiGG, VMH, KEGG or MetaCyc, so a group may be only a fragment of its pathway.
Identifiers like gvg:HMPREF0421_20896 are KEGG genes, often of other species, which seem to stand in for this genome's matching genes.

1. Acetolactate Synthase, EC 2.2.1.6
   Pyruvate + H+ + 2-Oxobutyrate <-> CO2 + 2-Aceto-2-hydroxybutanoate  (cytosol)
   Genes: gvg:HMPREF0421_20896

2. (S)-2-acetolactate pyruvate-lyase (carboxylating), EC 2.2.1.6, 4.1.3.18
   2 Pyruvate + H+ -> CO2 + (2S)-2-hydroxy-2-methyl-3-oxobutanoate  (cytosol)
   Genes: gvg:HMPREF0421_20896

3. Valine--Pyruvate Aminotransferase, EC 2.6.1.66
   Pyruvate + L-Valine <-> L-Alanine + 3-Methyl-2-oxobutanoate  (cytosol)
   Genes: gvg:HMPREF0421_20798 or gva:HMPREF0424_1311

Genes: gvg:HMPREF0421_20896, gvg:HMPREF0421_20798, gva:HMPREF0424_1311

Subsystem: Valine, leucine and isoleucine biosynthesis